A KEGG organism pathway
Organism: Burkholderia mallei 6 (Prokaryotes > Bacteria > Betaproteobacteria > Burkholderia)
Derived from the reference map by orthology, which does not show that the pathway is active here.

Reaction sequence 1:
1. L-Glutamate => N-Acetyl-L-glutamate. Acetyl-CoA + L-Glutamate <=> CoA + N-Acetyl-L-glutamate (R00259, EC 2.3.1.1). Catalysed by glutamate N-acetyltransferase / amino-acid N-acetyltransferase: argJ (DM78_714); amino-acid N-acetyltransferase: argA (DM78_2049).
2. N-Acetyl-L-glutamate => N-Acetyl-L-glutamate 5-phosphate. ATP + N-Acetyl-L-glutamate <=> ADP + N-Acetyl-L-glutamate 5-phosphate (R02649, EC 2.7.2.8). Catalysed by acetylglutamate kinase: argB (DM78_2721).
3. N-Acetyl-L-glutamate 5-phosphate => N-Acetyl-L-glutamate 5-semialdehyde. N-Acetyl-L-glutamate 5-semialdehyde + Orthophosphate + NADP+ <=> N-Acetyl-L-glutamate 5-phosphate + NADPH + H+ (R03443, EC 1.2.1.38). Catalysed by N-acetyl-gamma-glutamyl-phosphate reductase: argC (DM78_3047).
4. N-Acetyl-L-glutamate 5-semialdehyde => N-Acetylornithine. N-Acetylornithine + 2-Oxoglutarate <=> N-Acetyl-L-glutamate 5-semialdehyde + L-Glutamate (R02283, EC 2.6.1.11). Catalysed by acetylornithine/N-succinyldiaminopimelate aminotransferase: DM78_1238, argD (DM78_2519).
5. N-Acetylornithine => L-Ornithine. N-Acetylornithine + H2O <=> Acetate + L-Ornithine (R00669, EC 3.5.1.16). Catalysed by acetylornithine deacetylase: argE (DM78_1811). Alternatively: N-Acetylornithine + L-Glutamate <=> L-Ornithine + N-Acetyl-L-glutamate (R02282, EC 2.3.1.35). Catalysed by glutamate N-acetyltransferase / amino-acid N-acetyltransferase: argJ.

Reaction sequence 2:
1. Carbamoyl phosphate + L-Ornithine => L-Citrulline. Carbamoyl phosphate + L-Ornithine <=> Orthophosphate + L-Citrulline (R01398, EC 2.1.3.3). Catalysed by ornithine carbamoyltransferase: argF (DM78_1478), argF (DM78_225).
2. L-Citrulline + L-Aspartate => N-(L-Arginino)succinate. ATP + L-Citrulline + L-Aspartate <=> AMP + Diphosphate + N-(L-Arginino)succinate (R01954, EC 6.3.4.5). Catalysed by argininosuccinate synthase: argG (DM78_1592), argG (DM78_2889).
3. N-(L-Arginino)succinate => L-Arginine + Fumarate. N-(L-Arginino)succinate <=> Fumarate + L-Arginine (R01086, EC 4.3.2.1). Catalysed by argininosuccinate lyase: argH (DM78_1295), DM78_1586, argH (DM78_1591), DM78_1927.

Reaction sequence 3 (genes listed for only part of it):
1. Ammonia => L-Glutamine. ATP + L-Glutamate + Ammonia <=> ADP + Orthophosphate + L-Glutamine (R00253, EC 6.3.1.2). Catalysed by glutamine synthetase: DM78_1237, glnA (DM78_2042).
2. L-Glutamine => Carbamoyl phosphate. 2 ATP + L-Glutamine + HCO3- + H2O <=> 2 ADP + Orthophosphate + L-Glutamate + Carbamoyl phosphate (R00575, EC 6.3.5.5). Catalysed by carbamoyl-phosphate synthase large subunit: carB (DM78_2240); carbamoyl-phosphate synthase small subunit: carA (DM78_2242).
3. Carbamoyl phosphate => L-Citrulline. Reaction R01398 (argF), as in step 1 of reaction sequence 2.
4. L-Citrulline => N-(L-Arginino)succinate. Reaction R01954 (argG), as in step 2 of reaction sequence 2.
5. N-(L-Arginino)succinate => L-Arginine. Reaction R01086 (argH, DM78_1586, DM78_1927), as in step 3 of reaction sequence 2.
6. L-Arginine => CO2 + Ammonia. Reaction R13308. No gene is listed for this step.

Further reactions:
N-Acetyl-L-citrulline => L-Citrulline. N-Acetyl-L-citrulline + H2O <=> Acetate + L-Citrulline (R09107, EC 3.5.1.16). Catalysed by acetylornithine deacetylase: argE.
L-Glutamate <=> Ammonia. L-Glutamate + NAD+ + H2O <=> 2-Oxoglutarate + Ammonia + NADH + H+ (R00243, EC 1.4.1.3). Catalysed by glutamate dehydrogenase (NAD(P)+): DM78_614.
Ammonia <=> Carbamoyl phosphate. ATP + Ammonia + HCO3- <=> ADP + Carbamoyl phosphate + H2O (R00150, EC 2.7.2.2). Catalysed by carbamate kinase: arcC (DM78_1477).
L-Glutamate <=> Ammonia. L-Glutamate + NADP+ + H2O <=> 2-Oxoglutarate + Ammonia + NADPH + H+ (R00248, EC 1.4.1.3). Catalysed by glutamate dehydrogenase (NAD(P)+): DM78_614.
L-Arginine <=> L-Citrulline. L-Arginine + H2O <=> L-Citrulline + Ammonia (R00552, EC 3.5.3.6). Catalysed by arginine deiminase: arcA (DM78_1479).
L-Glutamine => Ammonia. L-Glutamine + H2O <=> L-Glutamate + Ammonia (R00256, EC 6.3.5.5). Catalysed by carbamoyl-phosphate synthase large subunit: carB; carbamoyl-phosphate synthase small subunit: carA.
Urea => Ammonia + HCO3-. Urea + 2 H2O <=> HCO3- + 2 Ammonia (R13420, EC 3.5.1.5). Catalysed by urease subunit alpha: ureC (DM78_895); urease subunit beta: ureB (DM78_896); urease subunit gamma: ureA (DM78_897).
2-Oxoglutarate => L-Glutamate. L-Alanine + 2-Oxoglutarate <=> Pyruvate + L-Glutamate (R00258, EC 2.6.1.2). Catalysed by alanine-synthesizing transaminase: DM78_1714.

The pathway described above: Arginine biosynthesis - Burkholderia mallei 6
KEGG pathway bmae00220
Class: Metabolism > Amino acid metabolism

Modules complete in this genome:
Ornithine biosynthesis, glutamate => ornithine (M00028)
Arginine biosynthesis, ornithine => arginine (M00844)
